D-Alanine metabolism in Blochmannia pennsylvanicus (strain BPEN)
Subsystem of Path2Models BMID000000140698, a genome-scale metabolic model of Blochmannia pennsylvanicus (strain BPEN). It holds 1 reaction and 1 gene.
The model assigns no subsystems; reactions are grouped by the KEGG pathway of their KEGG reaction, so a group may be only a fragment of its pathway. Arrows are two-way because the pipeline did not curate directions.

1. D-alanine:D-alanine ligase (ADP-forming), EC 6.3.2.4
   H(+) + D-alanyl-D-alanine + ADP + phosphate <-> 2 D-alanine zwitterion + ATP  (intracellular)
   Genes: BPEN_490